AGORA2 Paenibacillus sp HGH0039: genome-scale metabolic model of Paenibacillus sp HGH0039 (version 2.01)
AGORA2 reconstructs the metabolism of human-associated microbes: drafts from KBase/ModelSEED refined with the DEMETER pipeline (Heinken et al. 2023, PMID 36658342).

The model has 1376 reactions, 1199 metabolites and 1032 genes. Metabolites by compartment: cytoplasm 1053, extracellular 146.
Reactions are grouped by the subsystem they have in other AGORA2 strains.

Subsystems (reactions, genes):
- Glycerophospholipid metabolism: 188, 42
- Transport, extracellular: 166, 172
- Exchange/demand reaction: 156, 120
- Fatty acid synthesis: 111, 42
- Nucleotide interconversion: 59, 44
- Cell wall biosynthesis: 52, 27
- Valine, leucine, and isoleucine metabolism: 35, 26
- Glycolysis/gluconeogenesis: 31, 35
- Pentose phosphate pathway: 28, 30
- Arginine and proline metabolism: 26, 31
- Methionine and cysteine metabolism: 26, 29
- Vitamin B12 metabolism: 26, 13
- Pyrimidine synthesis: 23, 19
- Folate metabolism: 22, 19
- Citric acid cycle: 21, 18
- Respiration: 20, 40
- Glycine, serine, alanine, and threonine metabolism: 19, 26
- Peptide metabolism: 18, 7
- Pyruvate metabolism: 17, 19
- NAD metabolism: 17, 19
- Ubiquinone and other terpenoid-quinone biosynthesis: 14, 1
- Terpenoid backbone biosynthesis: 14, 11
- Starch and sucrose metabolism: 13, 7
- Purine synthesis: 12, 13
- Aminosugar metabolism: 12, 24
- Vitamin B2 metabolism: 12, 13
- Histidine metabolism: 12, 15
- Phenylalanine metabolism: 12, 16
- Pyrimidine catabolism: 12, 8
- CoA synthesis: 10, 11
- Thiamine metabolism: 10, 14
- Heme synthesis: 10, 11
- Purine catabolism: 9, 15
- Tryptophan metabolism: 9, 10
- Glutamate metabolism: 9, 10
- Fructose and mannose metabolism: 9, 12
- Fatty acid oxidation: 8, 18
- Lysine metabolism: 7, 7
- Alanine and aspartate metabolism: 7, 17
- Drug metabolism: 7, 8
- Urea cycle: 6, 6
- Galactose metabolism: 6, 16
- Inositol phosphate metabolism: 5, 5
- Tyrosine metabolism: 5, 16
- Biotin metabolism: 5, 8
- Sulfur metabolism: 5, 15
- Glyoxylate and dicarboxylate metabolism: 5, 7
- Unassigned: 5, 6
- Vitamin B6 metabolism: 4, 7
- Propanoate metabolism: 4, 11
- Pentose and glucuronate interconversions: 4, 4
- Beta-alanine metabolism: 4, 6
- Nucleotide salvage pathway: 4, 4
- Tetrahydrobiopterin metabolism: 4, 5
- Cholesterol metabolism: 4, 6
- Plant polysaccharide degradation: 4, 4
- Methane metabolism: 3, 3
- Butanoate metabolism: 3, 4
- ROS detoxification: 3, 12
- Aminobenzoate degradation: 2, 4
- Glutathione metabolism: 2, 7
- Nucleotide sugar metabolism: 2, 4
- tRNA Charging: 2, 2
- Biosynthesis of siderophore group nonribosomal peptides: 2, 3
- Nitrogen metabolism: 2, 1
- Phosphonate and phosphinate metabolism: 1, 2
- Heparan sulfate degradation: 1, 2
- Miscellaneous: 1, 2
- Squalene and cholesterol synthesis: 1, 1
- Naphthalene degradation: 1, 1
- Benzoate degradation: 1, 1
- Aminophosphonate metabolism: 1, 1
- Oxidative phosphorylation: 1, 2
- Lipoate metabolism: 1, 3
- Selenoamino acid metabolism: 1, 1
- Lipopolysaccharide biosynthesis: 1, 3
- Reactions with no subsystem: 1, 0